De Novo Triacylglycerol Biosynthesis TG(18:3(9Z,12Z,15Z)/20:4(8Z,11Z,14Z,17Z)/22:5(7Z,10Z,13Z,16Z,19Z)) (SMP0091226, PW092246)

Organism: Rattus norvegicus
Category: Metabolic

Description:
A triglyceride (TG, triacylglycerol, TAG, or triacylglyceride) is an ester derived from glycerol and three fatty acids. Triglycerides are the main constituents of body fat in humans and other animals, as well as vegetable fat. They are also present in the blood to enable the bidirectional transference of adipose fat and blood glucose from the liver, and are a major component of human skin oils (Wikipedia). De novo biosynthesis of triglycerides is also known as the phosphatidic acid pathway, and it is mainly associated with the liver and adipose tissue. All membrane-localized enzymes are coloured dark green in the image. First, dihydroxyacetone phosphate (or glycerone phosphate) from glycolysis is used by the cytosolic enzyme glycerol-3-phosphate dehydrogenase [NAD(+)] to synthesize sn-glycerol 3-phosphate. Second, the mitochondrial outer membrane enzyme glycerol-3-phosphate acyltransferase esterifies an acyl-group to the sn-1 position of sn-glycerol 3-phosphate to form 1-acyl-sn-glycerol 3-phosphate (lysophosphatidic acid or LPA). The next three steps are localized to the endoplasmic reticulum membrane. The enzyme 1-acyl-sn-glycerol-3-phosphate acyltransferase converts LPA into phosphatidic acid (1,2-diacyl-sn-glycerol 3-phosphate) by esterifying an acyl-group to the sn-2 position of the glycerol backbone. Next, magnesium-dependent phosphatidate phosphatase catalyzes the conversion of phosphatidic acid into diacylglycerol. Last, the enzyme diacylglycerol O-acyltransferase synthesizes triacylglycerol from diacylglycerol and a fatty acyl-CoA.

Reactions:
1. NADH + Dihydroxyacetone phosphate + Hydrogen Ion => NAD + Glycerol 3-phosphate; catalyst: Glycerol-3-phosphate dehydrogenase [NAD(+)], cytoplasmic (Gpd1l)
2. alpha-Linolenoyl-CoA + Glycerol 3-phosphate => Coenzyme A + LPA(18:3(9Z,12Z,15Z)/0:0); catalyst: Glycerol-3-phosphate acyltransferase 2, mitochondrial (Gpat2)
3. Transport: LPA(18:3(9Z,12Z,15Z)/0:0) [Mitochondrial Outer Membrane] => LPA(18:3(9Z,12Z,15Z)/0:0) [Endoplasmic Reticulum Membrane]
4. LPA(18:3(9Z,12Z,15Z)/0:0) + Eicosatetraenoyl-CoA => Coenzyme A + PA(18:3(9Z,12Z,15Z)/20:4(8Z,11Z,14Z,17Z)); catalyst: 1-acylglycerol-3-phosphate O-acyltransferase 1
5. Water + PA(18:3(9Z,12Z,15Z)/20:4(8Z,11Z,14Z,17Z)) => DG(18:3(9Z,12Z,15Z)/20:4(8Z,11Z,14Z,17Z)/0:0) + Phosphate; catalyst: Lipin 2
6. Clupanodonoyl-CoA + DG(18:3(9Z,12Z,15Z)/20:4(8Z,11Z,14Z,17Z)/0:0) => Coenzyme A + TG(18:3(9Z,12Z,15Z)/20:4(8Z,11Z,14Z,17Z)/22:5(7Z,10Z,13Z,16Z,19Z)); catalyst: Diacylglycerol O-acyltransferase (Dgat1)

Linked pathways:
Glycolysis via Dihydroxyacetone phosphate

Proteins:
Glycerol-3-phosphate dehydrogenase [NAD(+)] (Gpd1l, D3ZAP9); Glycerol-3-phosphate acyltransferase 2, mitochondrial (Gpat2, D3ZI76); 1-acylglycerol-3-phosphate O-acyltransferase 1; Lipin 2; Diacylglycerol O-acyltransferase 1 (Dgat1, Q9ERM3)

Metabolites:
Clupanodonoyl-CoA; Coenzyme A; DG(18:3(9Z,12Z,15Z)/20:4(8Z,11Z,14Z,17Z)/0:0); Dihydroxyacetone phosphate; Eicosatetraenoyl-CoA; Glycerol 3-phosphate; Hydrogen Ion; LPA(18:3(9Z,12Z,15Z)/0:0); NAD; NADH; PA(18:3(9Z,12Z,15Z)/20:4(8Z,11Z,14Z,17Z)); Phosphate; TG(18:3(9Z,12Z,15Z)/20:4(8Z,11Z,14Z,17Z)/22:5(7Z,10Z,13Z,16Z,19Z)); Water; alpha-Linolenoyl-CoA